Valine, leucine and isoleucine degradation - Bacillus cereus FT9
KEGG pathway bcef00280
Organism: Bacillus cereus FT9 (Prokaryotes > Bacteria > Bacilli > Bacillus)
The steps and any description are KEGG's general ones. This genome's genes are matched to them by orthology.
Class: Metabolism > Amino acid metabolism

Reactions
  L-Leucine <=> 4-Methyl-2-oxopentanoate. L-Leucine + 2-Oxoglutarate <=> 4-Methyl-2-oxopentanoate + L-Glutamate (R01090, EC 2.6.1.42). Catalysed by branched-chain amino acid aminotransferase: BcrFT9_01522, BcrFT9_01182.
  4-Methyl-2-oxopentanoate + Thiamin diphosphate => 3-Methyl-1-hydroxybutyl-ThPP. 4-Methyl-2-oxopentanoate + Thiamin diphosphate <=> 3-Methyl-1-hydroxybutyl-ThPP + CO2 (R07601, EC 1.2.4.4). Catalysed by 2-oxoisovalerate dehydrogenase E1 component subunit alpha: BcrFT9_03262; 2-oxoisovalerate dehydrogenase E1 component subunit beta: BcrFT9_03261.
  3-Methyl-1-hydroxybutyl-ThPP + Enzyme N6-(lipoyl)lysine <=> [Dihydrolipoyllysine-residue (2-methylpropanoyl)transferase] S-(3-methylbutanoyl)dihydrolipoyllysine + Thiamin diphosphate (R07602, EC 1.2.4.4). Catalysed by 2-oxoisovalerate dehydrogenase E1 component subunit alpha: BcrFT9_03262; 2-oxoisovalerate dehydrogenase E1 component subunit beta: BcrFT9_03261.
  [Dihydrolipoyllysine-residue (2-methylpropanoyl)transferase] S-(3-methylbutanoyl)dihydrolipoyllysine => 3-Methylbutanoyl-CoA + Enzyme N6-(dihydrolipoyl)lysine. 3-Methylbutanoyl-CoA + Enzyme N6-(dihydrolipoyl)lysine <=> CoA + [Dihydrolipoyllysine-residue (2-methylpropanoyl)transferase] S-(3-methylbutanoyl)dihydrolipoyllysine (R04097, EC 2.3.1.168). Catalysed by 2-oxoisovalerate dehydrogenase E2 component (dihydrolipoyl transacylase): BcrFT9_03259.
  Enzyme N6-(dihydrolipoyl)lysine => Enzyme N6-(lipoyl)lysine. Enzyme N6-(dihydrolipoyl)lysine + NAD+ <=> Enzyme N6-(lipoyl)lysine + NADH + H+ (R07618, EC 1.8.1.4). Catalysed by dihydrolipoyl dehydrogenase: BcrFT9_02182, BcrFT9_03083, BcrFT9_03263.
  (S)-Methylmalonyl-CoA <=> (R)-Methylmalonyl-CoA. (R)-Methylmalonyl-CoA <=> (S)-Methylmalonyl-CoA (R02765, EC 5.1.99.1). Catalysed by methylmalonyl-CoA/ethylmalonyl-CoA epimerase: BcrFT9_01570.
  L-Leucine <=> 4-Methyl-2-oxopentanoate. L-Leucine + H2O + NAD+ <=> 4-Methyl-2-oxopentanoate + Ammonia + NADH + H+ (R01088, EC 1.4.1.9). Catalysed by leucine dehydrogenase: BcrFT9_03265.
  3-Methyl-2-oxobutanoic acid + Thiamin diphosphate => 2-Methyl-1-hydroxypropyl-ThPP. 3-Methyl-2-oxobutanoic acid + Thiamin diphosphate <=> 2-Methyl-1-hydroxypropyl-ThPP + CO2 (R07599, EC 1.2.4.4). Catalysed by 2-oxoisovalerate dehydrogenase E1 component subunit alpha: BcrFT9_03262; 2-oxoisovalerate dehydrogenase E1 component subunit beta: BcrFT9_03261.
  2-Methyl-1-hydroxypropyl-ThPP + Enzyme N6-(lipoyl)lysine <=> [Dihydrolipoyllysine-residue (2-methylpropanoyl)transferase] S-(2-methylpropanoyl)dihydrolipoyllysine + Thiamin diphosphate (R07600, EC 1.2.4.4). Catalysed by 2-oxoisovalerate dehydrogenase E1 component subunit alpha: BcrFT9_03262; 2-oxoisovalerate dehydrogenase E1 component subunit beta: BcrFT9_03261.
  (S)-3-Methyl-2-oxopentanoic acid + Thiamin diphosphate => 2-Methyl-1-hydroxybutyl-ThPP. (S)-3-Methyl-2-oxopentanoic acid + Thiamin diphosphate <=> 2-Methyl-1-hydroxybutyl-ThPP + CO2 (R07603, EC 1.2.4.4). Catalysed by 2-oxoisovalerate dehydrogenase E1 component subunit alpha: BcrFT9_03262; 2-oxoisovalerate dehydrogenase E1 component subunit beta: BcrFT9_03261.
  Enzyme N6-(lipoyl)lysine + 2-Methyl-1-hydroxybutyl-ThPP => [Dihydrolipoyllysine-residue (2-methylpropanoyl)transferase] S-(2-methylbutanoyl)dihydrolipoyllysine + Thiamin diphosphate. 2-Methyl-1-hydroxybutyl-ThPP + Enzyme N6-(lipoyl)lysine <=> [Dihydrolipoyllysine-residue (2-methylpropanoyl)transferase] S-(2-methylbutanoyl)dihydrolipoyllysine + Thiamin diphosphate (R07604, EC 1.2.4.4). Catalysed by 2-oxoisovalerate dehydrogenase E1 component subunit alpha: BcrFT9_03262; 2-oxoisovalerate dehydrogenase E1 component subunit beta: BcrFT9_03261.
  [Dihydrolipoyllysine-residue (2-methylpropanoyl)transferase] S-(2-methylbutanoyl)dihydrolipoyllysine => (S)-2-Methylbutanoyl-CoA + Enzyme N6-(dihydrolipoyl)lysine. (S)-2-Methylbutanoyl-CoA + Enzyme N6-(dihydrolipoyl)lysine <=> CoA + [Dihydrolipoyllysine-residue (2-methylpropanoyl)transferase] S-(2-methylbutanoyl)dihydrolipoyllysine (R03174, EC 2.3.1.168). Catalysed by 2-oxoisovalerate dehydrogenase E2 component (dihydrolipoyl transacylase): BcrFT9_03259.
  2-Methylacetoacetyl-CoA => Propanoyl-CoA + Acetyl-CoA. Propanoyl-CoA + Acetyl-CoA <=> CoA + 2-Methylacetoacetyl-CoA (R00927, EC 2.3.1.16). Catalysed by acetyl-CoA acyltransferase: BcrFT9_03999.
  Acetyl-CoA <=> Acetoacetyl-CoA. 2 Acetyl-CoA <=> CoA + Acetoacetyl-CoA (R00238, EC 2.3.1.16, 2.3.1.9). Catalysed by acetyl-CoA C-acetyltransferase: BcrFT9_04289, BcrFT9_02769, BcrFT9_03134; acetyl-CoA acyltransferase: BcrFT9_03999.
  [Dihydrolipoyllysine-residue (2-methylpropanoyl)transferase] S-(2-methylpropanoyl)dihydrolipoyllysine => 2-Methylpropanoyl-CoA + Enzyme N6-(dihydrolipoyl)lysine. 2-Methylpropanoyl-CoA + Enzyme N6-(dihydrolipoyl)lysine <=> CoA + [Dihydrolipoyllysine-residue (2-methylpropanoyl)transferase] S-(2-methylpropanoyl)dihydrolipoyllysine (R02662, EC 2.3.1.168). Catalysed by 2-oxoisovalerate dehydrogenase E2 component (dihydrolipoyl transacylase): BcrFT9_03259.
  (S)-3-Hydroxyisobutyrate <=> (S)-Methylmalonate semialdehyde. (S)-3-Hydroxyisobutyrate + NAD+ <=> (S)-Methylmalonate semialdehyde + NADH + H+ (R05066, EC 1.1.1.31). Catalysed by 3-hydroxyisobutyrate dehydrogenase: BcrFT9_01865, BcrFT9_03154.
  (S)-Methylmalonate semialdehyde => Methylmalonate. (S)-Methylmalonate semialdehyde + NAD+ + H2O <=> Methylmalonate + NADH + H+ (R03869, EC 1.2.1.3). Catalysed by aldehyde dehydrogenase (NAD+): BcrFT9_02222, BcrFT9_02713.
  L-Valine <=> 3-Methyl-2-oxobutanoic acid. L-Valine + 2-Oxoglutarate <=> 3-Methyl-2-oxobutanoic acid + L-Glutamate (R01214, EC 2.6.1.42). Catalysed by branched-chain amino acid aminotransferase: BcrFT9_01522, BcrFT9_01182.
  L-Valine <=> 3-Methyl-2-oxobutanoic acid. L-Valine + H2O + NAD+ <=> 3-Methyl-2-oxobutanoic acid + Ammonia + NADH + H+ (R01434, EC 1.4.1.9). Catalysed by leucine dehydrogenase: BcrFT9_03265.
  L-Isoleucine <=> (S)-3-Methyl-2-oxopentanoic acid. L-Isoleucine + 2-Oxoglutarate <=> (S)-3-Methyl-2-oxopentanoic acid + L-Glutamate (R02199, EC 2.6.1.42). Catalysed by branched-chain amino acid aminotransferase: BcrFT9_01522, BcrFT9_01182.
  L-3-Aminoisobutanoate <=> (S)-Methylmalonate semialdehyde. L-3-Aminoisobutanoate + 2-Oxoglutarate <=> (S)-Methylmalonate semialdehyde + L-Glutamate (R04188, EC 2.6.1.22). Catalysed by 4-aminobutyrate aminotransferase / (S)-3-amino-2-methylpropionate transaminase / 5-aminovalerate transaminase: BcrFT9_00327.
